One subsystem of Model Exported from COBRA Toolbox (emilpaulitz/PCM), a genome-scale metabolic model of an organism or community that the file does not name: 4 reactions and 17 genes.

1. D-glucose-6-phosphate:NADP+ 1-oxidoreductase, EC 1.1.1.49
   Nicotinamide adenine dinucleotide phosphate + D-Glucose 6-phosphate -> Nicotinamide adenine dinucleotide phosphate - reduced + 3 H+, proton + Glucono-delta-lactone-6-phosphate  (chloroplast)
   Genes: LOC103695560 or LOC103699013 or LOC103700942 or LOC103707846 or lcl_NC_052398.1_prot_XP_008790746.2_1811 or lcl_NC_052398.1_prot_XP_008790747.2_1810 or lcl_NC_052398.1_prot_XP_038984337.1_1812 or lcl_NC_052400.1_prot_XP_026656380.2_547 or lcl_NC_052400.1_prot_XP_038985836.1_546 or lcl_NC_052400.1_prot_XP_038985837.1_545 or lcl_NC_052406.1_prot_XP_038990038.1_247

2. 6-Phosphogluconolactonase, EC 3.1.1.31
   H2O, water + Glucono-delta-lactone-6-phosphate -> H+, proton + 6-Phospho-D-gluconate  (chloroplast)
   Genes: LOC103697129
   KEGG R02035

3. 6PG dehydrogenase, EC 1.1.1.44
   Nicotinamide adenine dinucleotide + 6-Phospho-D-gluconate <-> Nicotinamide adenine dinucleotide - reduced + CO2, carbon dioxide + Ribulose 5-phosphate  (chloroplast)
   Genes: lcl_NC_052401.1_prot_XP_008811378.2_911 or lcl_NC_052405.1_prot_XP_038989297.1_573 or lcl_NC_052405.1_prot_XP_038989298.1_574 or lcl_NC_052405.1_prot_XP_038989299.1_576 or lcl_NC_052405.1_prot_XP_038989300.1_575
   KEGG R01528

4. 6PG dehydrogenase, EC 1.1.1.44
   Nicotinamide adenine dinucleotide phosphate + 6-Phospho-D-gluconate <-> Nicotinamide adenine dinucleotide phosphate - reduced + CO2, carbon dioxide + Ribulose 5-phosphate  (chloroplast)
   Genes: lcl_NC_052401.1_prot_XP_008811378.2_911 or lcl_NC_052405.1_prot_XP_038989297.1_573 or lcl_NC_052405.1_prot_XP_038989298.1_574 or lcl_NC_052405.1_prot_XP_038989299.1_576 or lcl_NC_052405.1_prot_XP_038989300.1_575
   KEGG R01528

Genes: LOC103695560, LOC103699013, LOC103700942, LOC103707846, lcl_NC_052398.1_prot_XP_008790746.2_1811, lcl_NC_052398.1_prot_XP_008790747.2_1810, lcl_NC_052398.1_prot_XP_038984337.1_1812, lcl_NC_052400.1_prot_XP_026656380.2_547, lcl_NC_052400.1_prot_XP_038985836.1_546, lcl_NC_052400.1_prot_XP_038985837.1_545, lcl_NC_052406.1_prot_XP_038990038.1_247, lcl_NC_052401.1_prot_XP_008811378.2_911, lcl_NC_052405.1_prot_XP_038989297.1_573, lcl_NC_052405.1_prot_XP_038989298.1_574, lcl_NC_052405.1_prot_XP_038989299.1_576, lcl_NC_052405.1_prot_XP_038989300.1_575, LOC103697129

Subsystem: MetaCyc:pentose phosphate pathway (oxidative branch) I